AGORA2 Streptococcus agalactiae CCUG 29782: Bile acid metabolism
Organism: Streptococcus agalactiae CCUG 29782
3 reactions and 8 genes.

- Glycodeoxycholic Acid + H2O → deoxycholic acid + Glycine + H+ in the extracellular space. Glycodeoxycholate hydrolysis by bile salt hydrolase (EC 3.5.1.24), encoded by QOR44_RS09060 [WP_000842268.1] or SAG0056_RS0102065 or QOR44_RS00735 [WP_001231504.1] or WP_001866146.1 or SAG0056_RS0100555 or SAG0056_RS0108780 or WP_001254334.1.
- 3alpha,7alpha,12alpha,24-Tetrahydroxy-5beta-cholestanoyl-CoA + NAD+ ⇌ 3alpha,7alpha,12alpha-trihydroxy-24-oxo-5beta-cholestan-26-oyl-CoA(4-) + H+ + NADH in the cytosol. rxn03289, encoded by SAG0056_RS0104640.
- H2O + Taurodeoxycholic acid → deoxycholic acid + Taurine in the extracellular space. Taurodeoxycholate hydrolysis by bile salt hydrolase (EC 3.5.1.24), encoded by QOR44_RS09060 [WP_000842268.1] or SAG0056_RS0102065 or QOR44_RS00735 [WP_001231504.1] or WP_001866146.1 or SAG0056_RS0108780 or SAG0056_RS0100555 or WP_001254334.1.